KBase model GCF_000016545.1: Pentose phosphate pathway
Organism: Caldicellulosiruptor saccharolyticus DSM 8903
10 reactions and 11 genes.
The model file names no subsystems; reactions are grouped by the subsystem or pathway that their identifiers have in BiGG, VMH, KEGG or MetaCyc, so a group may be only a fragment of its pathway.

1. ATP:2-dehydro-3-deoxy-D-gluconate 6-phosphotransferase (rxn01123_c0), EC 2.7.1.178, 2.7.1.45
   ATP + 2-keto-3-deoxygluconate <-> ADP + H+ + 2-Keto-3-deoxy-6-phosphogluconate  (cytosol)
   Genes: CSAC_RS13810 and CSAC_RS01785

2. 2-dehydro-3-deoxy-D-gluconate-6-phosphate D-glyceraldehyde-3-phosphate-lyase (rxn03884_c0), EC 4.1.2.-, 4.1.2.14
   2-Keto-3-deoxy-6-phosphogluconate <-> Pyruvate + Glyceraldehyde3-phosphate  (cytosol)
   Genes: CSAC_RS01780

3. sedoheptulose-7-phosphate:D-glyceraldehyde-3-phosphate glyceronetransferase (rxn01333_c0), EC 2.2.1.2
   Glyceraldehyde3-phosphate + Sedoheptulose7-phosphate <-> D-fructose-6-phosphate + D-Erythrose4-phosphate  (cytosol)
   Genes: CSAC_RS10280

4. 2-deoxy-D-ribose-5-phosphate acetaldehyde-lyase (D-glyceraldehyde-3-phosphate-forming) (rxn00784_c0), EC 4.1.2.4
   deoxyribose-5-phosphate <-> Acetaldehyde + Glyceraldehyde3-phosphate  (cytosol)
   Genes: CSAC_RS11720

5. Sedoheptulose-7-phosphate:D-glyceraldehyde-3-phosphate glycolaldehyde transferase (rxn01200_c0), EC 2.2.1.1
   Glyceraldehyde3-phosphate + Sedoheptulose7-phosphate <-> ribose-5-phosphate + D-Xylulose5-phosphate  (cytosol)
   Genes: CSAC_RS06840 or CSAC_RS06835

6. D-ribose-5-phosphate aldose-ketose-isomerase (rxn00777_c0), EC 5.3.1.6
   ribose-5-phosphate <-> D-Ribulose5-phosphate  (cytosol)
   Genes: CSAC_RS06050

7. D-Ribulose-5-phosphate 3-epimerase (rxn01116_c0), EC 5.1.3.1
   D-Ribulose5-phosphate <-> D-Xylulose5-phosphate  (cytosol)
   Genes: CSAC_RS10470

8. ATP:D-ribose-5-phosphate diphosphotransferase (rxn00770_c0), EC 2.7.6.1
   ATP + ribose-5-phosphate <-> AMP + H+ + PRPP  (cytosol)
   Genes: CSAC_RS06070

9. D-Ribose 1,5-phosphomutase (rxn00778_c0), EC 5.4.2.2, 5.4.2.7
   Ribose 1-phosphate <-> ribose-5-phosphate  (cytosol)
   Genes: CSAC_RS11715

10. 2-Deoxy-D-ribose 1-phosphate 1,5-phosphomutase (rxn01986_c0), EC 5.4.2.7
   deoxyribose-1-phosphate <-> deoxyribose-5-phosphate  (cytosol)
   Genes: CSAC_RS11715

Genes: CSAC_RS01780, CSAC_RS06050, CSAC_RS13810, CSAC_RS01785, CSAC_RS10470, CSAC_RS10280, CSAC_RS11715, CSAC_RS11720, CSAC_RS06070, CSAC_RS06840, CSAC_RS06835